Biotin metabolism in Campylobacter jejuni subsp jejuni NCTC 11168 BN148
Subsystem of AGORA2 Campylobacter jejuni subsp jejuni NCTC 11168 BN148, a genome-scale metabolic model of Campylobacter jejuni subsp jejuni NCTC 11168 BN148, version 2.01. It holds 17 reactions and 7 genes.

1. 8-amino-7-oxononanoate synthase (AOXSr), EC 2.3.1.47
   L-alanine + H+ + Pimeloyl-CoA ⇌ 8-Amino-7-oxononanoate + CO2 + CoA  (cytosol)

2. adenosylmethionine-8-amino-7-oxononanoate transaminase (AMAOTr), EC 2.6.1.62
   8-Amino-7-oxononanoate + S-Adenosyl-L-methionine ⇌ S-Adenosyl-4-methylthio-2-oxobutanoate + 7,8-Diaminononanoate  (cytosol)
   Genes: 1211776.3.296.peg

3. dethiobiotin synthase (DBTS), EC 6.3.3.3
   ATP + CO2 + 7,8-Diaminononanoate → ADP + Dethiobiotin + 3 H+ + phosphate  (cytosol)
   Genes: 1211776.3.297.peg

4. Biotin synthase (BTS4), EC 2.8.1.6
   S-Adenosyl-L-methionine + Dethiobiotin + Sulfur → Biotin + 5-Deoxyadenosine + H+ + L-methionine  (cytosol)
   Genes: 1211776.3.1648.peg

5. Biotin sulfoxide reductase (BSORx), EC 1.-.-.-
   d-biotin d-sulfoxide + H+ + NADH → Biotin + H2O + NAD+  (cytosol)
   Genes: BN148_RS01270

6. Biotin sulfoxide reductase (BSORy), EC 1.-.-.-
   d-biotin d-sulfoxide + H+ + NADPH → Biotin + H2O + NADP+  (cytosol)
   Genes: BN148_RS01270

7. biotin-carboxyl-carrier-protein:carbon-dioxide ligase (ADP-forming) (BTNCLi)
   Holocarboxylase (biotin covalent bound to Lys residue of apoC) + ATP + Bicarbonate → ADP + Carboxybiotin-carboxyl-carrier protein + H+ + phosphate  (cytosol)
   Genes: BN148_RS06435 and unknown genes and BN148_RS06430

8. Malonyl-CoA methyltransferase BioC (MALCOAMT), EC 2.1.1.197
   S-Adenosyl-L-methionine + Malonyl-CoA → S-Adenosyl-L-homocysteine + Malonyl-CoA methyl ester  (cytosol)

9. Malonyl-CoA condensation catalyzed by FabH (MALCOACD)
   H+ + Malonyl-[acyl-carrier protein] + Malonyl-CoA methyl ester → 3-ketoglutaryl-ACP methyl ester + CO2 + CoA  (cytosol)

10. 3-ketoacyl-ACP-reductase (FabG) (3OAACPR1)
   3-ketoglutaryl-ACP methyl ester + H+ + NADPH → 3-hydroxyglutaryl-ACP methyl ester + NADP+  (cytosol)

11. 3-hydroxyacyl-ACP-dehydratase (FabZ) (3HACPR1)
   3-hydroxyglutaryl-ACP methyl ester → Enoylglutaryl-ACP methyl ester + H2O  (cytosol)

12. Enoyl-ACP-reductase (FabI) (EACPR1)
   Enoylglutaryl-ACP methyl ester + H+ + NADPH → Glutaryl-ACP methyl ester + NADP+  (cytosol)

13. Glutaryl-ACP condensation catalyzed by FabB or FabF (GACPCD)
   Glutaryl-ACP methyl ester + H+ + Malonyl-[acyl-carrier protein] → 3-ketopimeloyl-ACP methyl ester + acyl carrier protein + CO2  (cytosol)

14. 3-ketoacyl-ACP-reductase (FabG) (3OAACPR2)
   3-ketopimeloyl-ACP methyl ester + H+ + NADPH → 3-hydroxypimeloyl-ACP methyl ester + NADP+  (cytosol)

15. 3-hydroxyacyl-ACP-dehydratase (FabZ) (3HACPR2)
   3-hydroxypimeloyl-ACP methyl ester → Enoylpimeloyl-ACP methyl ester + H2O  (cytosol)

16. Enoyl-ACP-reductase (FabI) (EACPR2)
   Enoylpimeloyl-ACP methyl ester + H+ + NADPH → NADP+ + Pimeloyl-ACP methyl ester  (cytosol)

17. Cleavage of ester from pimeloyl-ACP methyl ester (BioH) (PMACPME), EC 3.1.1.85
   H2O + Pimeloyl-ACP methyl ester → H+ + methanol + Pimeloyl-ACP  (cytosol)
   Genes: 1211776.3.294_7.peg

Genes: 1211776.3.296.peg, BN148_RS01270, BN148_RS06435, BN148_RS06430, 1211776.3.1648.peg, 1211776.3.297.peg, 1211776.3.294_7.peg